One subsystem of AGORA2 Salmonella enterica subsp enterica serovar Newport str CVM N18486, a genome-scale metabolic model of Salmonella enterica subsp enterica serovar Newport str CVM N18486, version 2.01: 20 reactions and 32 genes.

reaction | equation | compartment | EC | gene rule | PMID
L-aspartate oxidase | L-aspartate + H2O + O2 -> Hydrogen peroxide + Ammonium + Oxaloacetate | cytosol | 1.4.3.16 | SEEN486_RS22645 or WP_000989165.1 | -
L-aspartate oxidase | L-aspartate + Fumarate -> H+ + Iminoaspartate + Succinate | cytosol | 1.4.3.16 | - | -
quinolinate synthase | Dihydroxyacetone phosphate + Iminoaspartate -> 2 H2O + phosphate + quinolinate(2-) | cytosol | 4.1.99.- | 858306.3.4286.peg | -
Nicotinate-Nucleotide Diphosphorylase (Carboxylating) | 2 H+ + 5-Phospho-alpha-D-ribose 1-diphosphate + quinolinate(2-) -> CO2 + Nicotinate D-ribonucleotide + Diphosphate | cytosol | 2.4.2.19 | 858306.3.1585.peg | -
Nicotinate-Nucleotide Adenylyltransferase | ATP + H+ + Nicotinate D-ribonucleotide -> Deamino-NAD+ + Diphosphate | cytosol | 2.7.7.1, 2.7.7.18 | 858306.3.3032.peg | -
NAD synthase (nh3) | ATP + Deamino-NAD+ + Ammonium -> AMP + H+ + NAD+ + Diphosphate | cytosol | 6.3.1.5, 6.3.5.1 | 858306.3.3853.peg | -
NAD Synthase (Glutamine-Hydrolysing) | ATP + Deamino-NAD+ + L-glutamine + H2O -> AMP + L-glutamate + H+ + NAD+ + Diphosphate | cytosol | 6.3.5.1 | WP_000970062.1 | -
Nicotinate-nucleotide dimethylbenzimidazole phosphoribosyltransferase | 5,6-Dimethylbenzimidazole + Nicotinate D-ribonucleotide -> N1-(5-Phospho-alpha-D-ribosyl)-5,6-dimethylbenzimidazole + H+ + Nicotinate | cytosol | 2.4.2.21 | WP_001193983.1 or SEEN486_RS19520 | -
NAPRTase | H+ + Nicotinate + 5-Phospho-alpha-D-ribose 1-diphosphate -> Nicotinate D-ribonucleotide + Diphosphate | cytosol | 2.4.2.11 | SEEN486_RS14280 or WP_000191406.1 | -
Nicotinate D-Ribonucleotide Phosphohydrolase | H2O + Nicotinate D-ribonucleotide -> Nicotinate D-ribonucleoside + phosphate | cytosol | 3.1.3.-, 3.1.3.5 | SEEN486_RS09535 or SEEN486_RS06920 or SEEN486_RS11920 | -
nucleotide phosphatase | H+ + Nicotinate + alpha-D-Ribose 1-phosphate <-> Nicotinate D-ribonucleoside + phosphate | cytosol | 2.4.2.1 | SEEN486_RS09215 or (WP_000224864.1 or WP_001119751.1) | -
L-aspartate oxidase | L-aspartate + O2 -> Hydrogen peroxide + H+ + Iminoaspartate | cytosol | 1.4.3.16 | 858306.3.468.peg | -
NAD Kinase | ATP + NAD+ -> ADP + H+ + NADP+ | cytosol | 2.7.1.23 | SEEN486_RS24385 or SEEN486_RS22840 | -
NAD kinase (dTTP) | dTTP + NAD+ -> dTDP + H+ + NADP+ | cytosol | 2.7.1.23 | SEEN486_RS24385 or SEEN486_RS22840 | -
NADP phosphatase | H2O + NADP+ -> NAD+ + phosphate | cytosol | 3.1.3.-, 3.1.3.1, 3.1.3.2 | WP_000840121.1 | -
nicotinamide-nucleotide adenylyltransferase | ATP + H+ + NMN -> NAD+ + Diphosphate | cytosol | 2.7.7.1, 2.7.7.18 | SEEN486_RS09265 or WP_000040079.1 or SEEN486_RS12660 | -
NMN phosphatase | ADP + H+ + NMN -> ATP + N-Ribosylnicotinamide | cytosol | 3.1.3.2 | SEEN486_RS09265 or SEEN486_RS09595 | -
Purine-Nucleoside Phosphorylase | phosphate + N-Ribosylnicotinamide <-> H+ + Nicotinamide + alpha-D-Ribose 1-phosphate | cytosol | 2.4.2.-, 2.4.2.1 | SEEN486_RS09215 or (WP_001119751.1 or WP_000224864.1) | -
nicotinamidase | H2O + Nicotinamide -> Nicotinate + Ammonium | cytosol | 3.5.1.19 | WP_000026689.1 or SEEN486_RS15805 | -
NAD(P) transhydrogenase (B-specific) | NAD+ + NADPH <-> NADH + NADP+ | cytosol | 1.6.1.1 | (WP_001120789.1 or SEEN486_RS07020) or SEEN486_RS16715 or (WP_000014056.1 or SEEN486_RS16720) | -

Subsystem: NAD metabolism